Path2Models BMID000000140772: Glutathione metabolism
Organism: Salmonella newport (strain SL254)
22 reactions and 31 genes.
The model assigns no subsystems; reactions are grouped by the KEGG pathway of their KEGG reaction, so a group may be only a fragment of its pathway. Arrows are two-way because the pipeline did not curate directions.

1. D-glucose-6-phosphate:NADP+ 1-oxidoreductase, EC 1.1.1.49
   H(+) + 6-O-phosphono-D-glucono-1,5-lactone + NADPH ⇌ NADP(+) + beta-D-glucose 6-phosphate(2-)  (intracellular)
   Genes: SNSL254_A2045 or MetaCyc_GH9O_1280_MONOMER

2. 6-phospho-D-gluconate:NADP+ 2-oxidoreductase (decarboxylating), EC 1.1.1.-, 1.1.1.44
   CO(2) + D-ribulose 5-phosphate(2-) + NADPH ⇌ 6-phosphonatooxy-D-gluconate + NADP(+)  (intracellular)
   Genes: SNSL254_A2260 or MetaCyc_GH9O_949_MONOMER

3. Isocitrate:NADP+ oxidoreductase (decarboxylating), EC 1.1.1.42
   CO(2) + 2-oxoglutarate + NADPH ⇌ NADP(+) + isocitrate(3-)  (intracellular)
   Genes: SNSL254_A1339

4. glutathione:NADP+ oxidoreductase, EC 1.6.4.2, 1.8.1.7
   H(+) + glutathione disulfide(2-) + NADPH ⇌ NADP(+) + 2 glutathione  (intracellular)
   Genes: SNSL254_A3869 or MetaCyc_GH9O_4455_MONOMER

5. glutathione:hydrogen-peroxide oxidoreductase, EC 1.11.1.9
   hydrogen peroxide + 2 glutathione ⇌ glutathione disulfide(2-) + 2 H2O  (intracellular)
   Genes: SNSL254_A1452 or MetaCyc_GH9O_1993_MONOMER

6. glutathione:lipid-hydroperoxide oxidoreductase, EC 1.11.1.12
   lipid + glutathione disulfide(2-) + 2 H2O ⇌ alkyl hydroperoxide + 2 glutathione  (intracellular)
   Genes: MetaCyc_GH9O_1993_MONOMER

7. gamma-L-glutamyl-L-cysteine:glycine ligase (ADP-forming), EC 6.3.2.3
   H(+) + glutathione + ADP + phosphate ⇌ glycine + ATP + L-gamma-glutamyl-L-cysteinate(1-)  (intracellular)
   Genes: SNSL254_A3342 or MetaCyc_GH9O_3850_MONOMER

8. L-glutamate:L-cysteine gamma-ligase (ADP-forming), EC 6.3.2.2
   H(+) + L-gamma-glutamyl-L-cysteinate(1-) + ADP + phosphate ⇌ ATP + L-cysteine zwitterion + L-glutamate  (intracellular)
   Genes: SNSL254_A3020 or MetaCyc_GH9O_3495_MONOMER

9. L-cysteinylglycine dipeptidase, EC 3.4.11.1, 3.4.11.2, 3.4.11.23, 3.4.13.-, 3.4.13.18, 3.4.13.3
   H2O + L-cysteinylglycine ⇌ glycine + L-cysteine zwitterion  (intracellular)
   Genes: SNSL254_A1098 or SNSL254_A4826 or SNSL254_A2735 or SNSL254_A0355 or MetaCyc_GH9O_3279_MONOMER

10. R04951, EC 3.4.11.1, 3.4.11.2, 3.4.11.23, 3.4.13.-
   H2O + R-S-Cysteinylglycine ⇌ S-alkyl-L-cysteine + glycine  (intracellular)
   Genes: SNSL254_A1098 or SNSL254_A4826 or SNSL254_A2735 or SNSL254_A0355

11. (5-Glutamyl)-peptide:amino-acid 5-glutamyltransferase, EC 2.3.2.2
   H2O + R-S-Glutathione ⇌ H(+) + R-S-Cysteinylglycine + L-glutamate  (intracellular)
   Genes: SNSL254_A3820

12. glutathione gamma-glutamylaminopeptidase, EC 2.3.2.2, 3.4.11.4, 3.4.19.13
   H2O + glutathione ⇌ L-cysteinylglycine + L-glutamate  (intracellular)
   Genes: SNSL254_A3820

13. glutathione:L-amino-acid 5-glutamyltransferase, EC 2.3.2.2
   H(+) + an L-amino acid + glutathione ⇌ 5-L-glutamyl amino acid + L-cysteinylglycine  (intracellular)
   Genes: SNSL254_A3820 or MetaCyc_GH9O_4401_MONOMER

14. (5-L-Glutamyl)-L-amino-acid 5-glutamyltransferase (cyclizing), EC 2.3.2.4
   H(+) + an L-amino acid + 5-oxo-L-prolinate ⇌ 5-L-glutamyl amino acid  (intracellular)

15. 5-oxo-L-proline amidohydrolase (ATP-hydrolysing), EC 3.5.2.9
   2 H2O + ATP + 5-oxo-L-prolinate ⇌ H(+) + ADP + L-glutamate + phosphate  (intracellular)

16. RX:glutathione R-transferase, EC 2.5.1.18
   hexyl group + R-S-Glutathione ⇌ glutathione + RX  (intracellular)
   Genes: SNSL254_A1561 or SNSL254_A2536 or SNSL254_A4612

17. gamma-L-glutamyl-L-cysteinyl-glycine:spermidine ligase (ADP-forming), EC 6.3.1.8, 6.3.1.9
   H(+) + glutathionylspermidinium(2+) + ADP + phosphate ⇌ spermidine(3+) + ATP + glutathione  (intracellular)
   Genes: SNSL254_A3392 or MetaCyc_GH9O_3911_MONOMER

18. gamma-L-glutamyl-L-cysteinyl-glycine:spermidine amidase, EC 3.5.1.-, 3.5.1.78
   spermidine(3+) + glutathione ⇌ glutathionylspermidinium(2+) + H2O  (intracellular)
   Genes: SNSL254_A3392 or MetaCyc_GH9O_3911_MONOMER

19. S-adenosylmethioninamine:putrescine 3-aminopropyltransferase, EC 2.5.1.16
   H(+) + spermidine(3+) + 5'-S-methyl-5'-thioadenosine ⇌ putrescine + S-adenosylmethioninaminium  (intracellular)
   Genes: SNSL254_A0182 or MetaCyc_GH9O_204_MONOMER

20. S-adenosylmethioninamine:spermidine 3-aminopropyltransferase, EC 2.5.1.16, 2.5.1.22
   H(+) + 5'-S-methyl-5'-thioadenosine + spermine(4+) ⇌ spermidine(3+) + S-adenosylmethioninaminium  (intracellular)
   Genes: SNSL254_A0182

21. S-adenosylmethioninamine:cadaverine 3-aminopropyltransferase, EC 2.5.1.16
   H(+) + 5'-S-methyl-5'-thioadenosine + aminopropylcadaverine ⇌ S-adenosylmethioninaminium + cadaverine  (intracellular)
   Genes: SNSL254_A0182

22. L-ornithine carboxy-lyase (putrescine-forming), EC 4.1.1.17
   H(+) + L-ornithinium(1+) ⇌ putrescine + CO(2)  (intracellular)
   Genes: SNSL254_A0761 or SNSL254_A3363 or MetaCyc_GH9O_2833_MONOMER or MetaCyc_GH9O_3872_MONOMER